Phenylalanine, tyrosine and tryptophan biosynthesis in an organism or community that the file does not name
Subsystem of SRR9220159.asm1 (Gibbons-Lab/2021_microbiome_course_data), a genome-scale metabolic model of an organism or community that the file does not name. It holds 8 reactions and 8 genes.
The model file names no subsystems; reactions are grouped by the subsystem or pathway that their identifiers have in BiGG, VMH, KEGG or MetaCyc, so a group may be only a fragment of its pathway.

1. Anthranilate synthase 2 (ANS2), EC 4.1.3.27
   Chorismate + Ammonium => Anthranilate + H2O + H+ + Pyruvate  (cytosol)
   Genes: k141_144_28 or k141_24_67 or (k141_144_28 and k141_144_29) or (k141_144_28 and k141_24_67)

2. Prephenate transaminase (AROAT)
   L-Glutamate + H+ + Prephenate <=> L-Arogenate + 2-Oxoglutarate  (cytosol)
   Genes: k141_140_70

3. L-Arogenate hydro-lyase (AROH), EC 4.2.1.51, 4.2.1.91
   L-Arogenate => CO2 + H2O + L-Phenylalanine  (cytosol)
   Genes: k141_260_28

4. Phenylalanine racemase (PHER)
   L-Phenylalanine <=> D-phenylalanine + 2 H+  (cytosol)

5. Quinate dehydrogenase  pyrroloquinoline quinone (QUIDH), EC 1.1.5.8, 1.1.99.25
   Pyrroloquinoline-quinone + Quinate <=> 3-Dehydroquinate + Reduced pyrroloquinoline-quinone  (cytosol)
   Genes: k141_253_187

6. Quinate dehydrogenase  NADP (QUIDHy)
   NADP+ + Quinate <=> 3-Dehydroquinate + H+ + NADPH  (cytosol)
   Genes: k141_177_6

7. QSDH
   Pyrroloquinoline-quinone + Shikimate <=> 3-Dehydroshikimate + Reduced pyrroloquinoline-quinone  (cytosol)
   Genes: k141_253_187

8. SKDH_1
   3-Dehydroshikimate + H+ + NADH => NAD+ + Shikimate  (cytosol)
   Genes: k141_258_106